L-tryptophan degradation IV (via indole-3-lactate) in an organism or community that the file does not name
Subsystem of GCA_000165735.1 (dienerlab/2026_strain_course), a genome-scale metabolic model of an organism or community that the file does not name. It holds 9 reactions and 2 genes.

reaction | equation | compartment | EC | gene rule | PMID
rxn00260_c0: L-Aspartate:2-oxoglutarate aminotransferase | 2-Oxoglutarate + L-Aspartate ⇌ Oxaloacetate + L-Glutamate | cytosol | 2.6.1.1, 2.6.1.57, 2.6.1.27 | GL538184_1_100 or GL538194_1_13 | -
rxn00483_c0: L-Tryptophan:2-oxoglutarate aminotransferase | 2-Oxoglutarate + L-Tryptophan ⇌ L-Glutamate + Indolepyruvate | cytosol | 2.6.1.1, 2.6.1.57, 2.6.1.27 | GL538184_1_100 or GL538194_1_13 | -
rxn00493_c0: L-Phenylalanine:2-oxoglutarate aminotransferase | 2-Oxoglutarate + L-Phenylalanine ⇌ L-Glutamate + Phenylpyruvate | cytosol | 2.6.1.1, 2.6.1.57, 2.6.1.27 | GL538184_1_100 or GL538194_1_13 | -
rxn00527_c0: L-Tyrosine:2-oxoglutarate aminotransferase | 2-Oxoglutarate + L-Tyrosine ⇌ L-Glutamate + p-hydroxyphenylpyruvate | cytosol | 2.6.1.1, 2.6.1.57, 2.6.1.27 | GL538184_1_100 or GL538194_1_13 | -
rxn00647_c0: L-Cysteine:2-oxoglutarate aminotransferase | 2-Oxoglutarate + L-Cysteine ⇌ L-Glutamate + Mercaptopyruvate | cytosol | 2.6.1.1, 2.6.1.57, 2.6.1.27 | GL538184_1_100 or GL538194_1_13 | -
rxn01757_c0: L-Cysteate:2-oxoglutarate aminotransferase | 2-Oxoglutarate + L-Cysteate ⇌ L-Glutamate + 3-Sulfopyruvate | cytosol | 2.6.1.1, 2.6.1.57, 2.6.1.27 | GL538184_1_100 or GL538194_1_13 | -
rxn01906_c0: 3-Sulfino-L-alanine:2-oxoglutarate aminotransferase | 2-Oxoglutarate + 3-Sulfinoalanine ⇌ L-Glutamate + 3-Sulfinopyruvate | cytosol | 2.6.1.1, 2.6.1.57, 2.6.1.27 | GL538184_1_100 or GL538194_1_13 | -
rxn01947_c0: 5-Hydroxy-L-tryptophan:2-oxoglutarate aminotransferase | 2-Oxoglutarate + 5-Hydroxy-L-tryptophan ⇌ L-Glutamate + 5-Hydroxyindolepyruvate | cytosol | 2.6.1.1, 2.6.1.57, 2.6.1.27 | GL538184_1_100 or GL538194_1_13 | -
rxn15507_c0: L-erythro-4-Hydroxyglutamate:2-oxoglutarate aminotransferase | 2-Oxoglutarate + (2S,4R)-2-amino-4-hydroxypentanedioate ⇌ L-Glutamate + (2R)-2-hydroxy-4-oxopentanedioate | cytosol | 2.6.1.1, 2.6.1.57, 2.6.1.27 | GL538184_1_100 or GL538194_1_13 | -